Streptomycin biosynthesis in Alteromonas macleodii
Subsystem of MIT1002_union_SEED_model (C-CoMP-STC/GEM-mit1002), a genome-scale metabolic model of Alteromonas macleodii. It holds 7 reactions and 9 genes.
The model file names no subsystems; reactions are grouped by the subsystem or pathway that their identifiers have in BiGG, VMH, KEGG or MetaCyc, so a group may be only a fragment of its pathway.

- ATP + D-Glucose <-> ADP + H+ + D-glucose-6-phosphate in the cytosol_0. ATP:D-glucose 6-phosphotransferase (EC 2.7.1.1, 2.7.1.2), encoded by MIT1002_02404.
- Glucose-1-phosphate + TTP -> PPi + dTDPglucose in the cytosol_0. dTTP:alpha-D-glucose-1-phosphate thymidylyltransferase (EC 2.7.7.24), encoded by MIT1002_03560.
- dTDPglucose -> H2O + dTDP-4-oxo-6-deoxy-D-glucose in the cytosol_0. dTDPglucose 4,6-hydro-lyase (EC 4.2.1.46), encoded by MIT1002_02835 or MIT1002_03557.
- dTDP-4-oxo-6-deoxy-D-glucose <-> dTDP-4-oxo-L-rhamnose in the cytosol_0. dTDP-4-dehydro-6-deoxy-D-glucose 3,5-epimerase (EC 5.1.3.13), encoded by MIT1002_03559.
- NADP + dTDP-rhamnose <-> NADPH + H+ + dTDP-4-oxo-L-rhamnose in the cytosol_0. dTDP-6-deoxy-L-mannose:NADP+ 4-oxidoreductase (EC 1.1.1.133), encoded by MIT1002_03558.
- H2O + Inositol 3-phosphate -> Phosphate + L-Inositol in the cytosol_0. 1D myo Inositol 3 phosphate phosphohydrolase (EC 3.1.3.25), encoded by MIT1002_02807.
- Glucose-1-phosphate <-> beta-D-Glucose 6-phosphate in the cytosol_0. alpha D glucose 1 6 phosphomutase (EC 5.4.2.2), encoded by MIT1002_01534 or MIT1002_01940.

Genes: MIT1002_02404, MIT1002_03559, MIT1002_02835, MIT1002_03557, MIT1002_03560, MIT1002_02807, MIT1002_01534, MIT1002_01940, MIT1002_03558